One subsystem of AGORA2 Vibrio parahaemolyticus FORC 008, a genome-scale metabolic model of Vibrio parahaemolyticus FORC 008, version 2.01: 4 reactions and 5 genes.

reaction | equation | compartment | EC | gene rule | PMID
protocatechuate 3,4-dioxygenase | Protocatechuate + O2 -> 3-Carboxy-cis,cis-muconate + 2 H+ | cytosol | 1.13.11.3 | Vibrio_parahaemolyticus_FORC_008__.RAST.CDS.3671 | -
4-carboxymuconolactone decarboxylase | 2-Carboxy-2,5-dihydro-5-oxofuran-2-acetate + H+ -> 5-Oxo-4,5-dihydrofuran-2-acetate + CO2 | cytosol | 4.1.1.44 | Vibrio_parahaemolyticus_FORC_008__.RAST.CDS.4634 or Vibrio_parahaemolyticus_FORC_008__.RAST.CDS.4141 | -
3-oxoadipate enol-lactone hydrolase | 5-Oxo-4,5-dihydrofuran-2-acetate + H2O -> 3-Oxoadipate + H+ | cytosol | 3.1.1.24 | Vibrio_parahaemolyticus_FORC_008__.RAST.CDS.2639 | -
muconate cycloisomerase | cis,cis-Muconate + H+ <-> mucolactone | cytosol | 5.5.1.1 | Vibrio_parahaemolyticus_FORC_008__.RAST.CDS.3365 | -

Subsystem: Benzoate degradation